Generated by homology with MetaCyc database (JunGeng/Microbiota-D3): ppGpp biosynthesis
Organism: Bacteroides ovatus
5 reactions and 4 genes.

1. GTP pyrophosphokinase, EC 2.7.6.5
   ATP + GTP => AMP + pppGpp  (system)
   Genes: Bovatus_RS04605
   Rhea 22089; KEGG R00429

2. guanosine 3'-diphosphate 5'-triphosphate 3'-diphosphatase, EC 3.1.7.2
   pppGpp + H2O => GTP + diphosphate + H+  (system)
   Genes: Bovatus_RS20945
   Evidence: PMID 365225
   Rhea 33056

3. GDP diphosphokinase;GDP pyrophosphokinase, EC 2.7.6.5
   ATP + GDP => AMP + ppGpp  (system)
   Genes: Bovatus_RS04605 or Bovatus_RS20945
   Rhea 28099

4. guanosine-3',5'-bis(diphosphate) 3'-diphosphatase, EC 3.1.7.2
   ppGpp + H2O => GDP + diphosphate + H+  (system)
   Genes: Bovatus_RS20945
   Rhea 14254; KEGG R00336

5. GDP kinase, EC 2.7.4.6
   ATP + GDP => ADP + GTP  (system)
   Genes: ndk or Bovatus_RS22720
   Rhea 27687; KEGG R00330